KBase model GCF_000014285.1, a genome-scale metabolic model of Granulibacter bethesdensis CGDNIH1: subsystems with one or two reactions
The model file names no subsystems; reactions are grouped by the subsystem or pathway that their identifiers have in BiGG, VMH, KEGG or MetaCyc, so a group may be only a fragment of its pathway.

Cysteine Metabolism
- H2O + ATP + GTP + Sulfate ⇌ Phosphate + PPi + GDP + H+ + APS in the cytosol. Sulfate adenyltransferase, encoded by GBCGDNIH1_RS09340 and GBCGDNIH1_RS10905.
- H2S2O3 + O-Acetyl-L-serine + trdrd → Acetate + H+ + Sulfite + L-Cysteine + trdox in the cytosol. O3-acetyl-L-serine:thiosulfate 2-amino-2-carboxyethyltransferase (reducing, L-cysteine-forming) (EC 2.5.1.47, 2.5.1.49), encoded by GBCGDNIH1_RS07110 and GBCGDNIH1_RS04640.

superpathway of (Kdo)2-lipid A biosynthesis
- D-Arabinose5-phosphate ⇌ D-Ribulose5-phosphate in the cytosol. D-arabinose-5-phosphate aldose-ketose-isomerase (EC 5.3.1.13), encoded by GBCGDNIH1_RS03565.

(aminomethyl)phosphonate degradation
- H2O + PPi → 2 Phosphate + H+ in the cytosol. diphosphate phosphohydrolase (EC 3.6.1.1), encoded by GBCGDNIH1_RS01005.

Transport, Vacuolar
- H2O [cytosol] → H2O [extracellular space]. H2Ot5, no gene assigned.

Purine and Pyrimidine Biosynthesis
- S-Dihydroorotate + Menaquinone 8 → Orotate + Menaquinol 8 in the cytosol. dihydroorotic acid (menaquinone-8) (EC 1.3.3.1), encoded by GBCGDNIH1_RS09520.

Cyanoamino acid metabolism
- L-Glutamate + L-3-Cyanoalanine ⇌ H2O + gamma-Glutamyl-beta-cyanoalanine in the cytosol. (5-Glutamyl)-peptide:amino-acid 5-glutamyltransferase (EC 2.3.2.2), encoded by GBCGDNIH1_RS05725 and GBCGDNIH1_RS05005 and GBCGDNIH1_RS01955.

Vitamin B12 metabolism
- 0.5 O2 + H+ + Precorrin 3A ⇌ Precorrin 3B in the cytosol. Precorrin 3A + Oxygen <=> Precorrin 3B, encoded by GBCGDNIH1_RS03355.

superpathway of phospholipid biosynthesis I (bacteria)
- Glycerol-3-phosphate + strcoa → CoA + 1-octadecanoyl-sn-glycerol 3-phosphate in the cytosol. acyl-CoA:sn-glycerol-3-phosphate 1-O-acyltransferase (EC 2.3.1.15), encoded by GBCGDNIH1_RS04135 and GBCGDNIH1_RS05195.

Peptidoglycan Metabolism
- ATP + NH3 + Undecaprenyl-diphospho-N-acetylmuramoyl-(N-acetylglucosamine)-L-alanyl-D-glutamyl-L-lysyl-D-alanyl-D-alanine → ADP + Phosphate + H+ + Undecaprenyl-diphospho-N-acetylmuramoyl-(N-acetylglucosamine)-L-alanyl-D-glutaminyl-L-lysyl-D-alanyl-D-alanine in the cytosol. Undecaprenyl-diphospho-N-acetylmuramoyl-(N-acetylglucosamine)- (EC 6.3.1.2), encoded by GBCGDNIH1_RS10665 and GBCGDNIH1_RS04915.

Aminobenzoate degradation
- H2O + Benzamide → NH3 + Benzoate in the cytosol. Acylamide aminohydrolase (EC 3.5.1.4), encoded by GBCGDNIH1_RS09300 and GBCGDNIH1_RS01705.

Pentose and glucuronate interconversions
- UTP + Glucose-1-phosphate ⇌ PPi + UDP-glucose in the cytosol. UTP:alpha-D-glucose-1-phosphate uridylyltransferase (EC 2.7.7.9), encoded by GBCGDNIH1_RS03010.
- NADP + L-Lyxitol ⇌ NADPH + H+ + L-Arabinose in the cytosol. L-Arabitol:NADP+ 1-oxidoreductase (EC 1.1.1.21), encoded by GBCGDNIH1_RS04035.

superoxide radicals degradation
- 2 H+ + 2 O2- → O2 + H2O2 in the cytosol. Superoxide:superoxide oxidoreductase (EC 1.15.1.1), encoded by GBCGDNIH1_RS04900.

superpathway of chorismate metabolism
- H2O + GTP → Formate + H+ + 7,8-Dihydroneopterin 3'-triphosphate in the cytosol. GTP 7,8-8,9-dihydrolase (EC 3.5.4.16), encoded by GBCGDNIH1_RS00440.
- 1-4-Dihydroxy-2-naphthoate + Farnesylfarnesylgeraniol → CO2 + PPi + 2-Demethylmenaquinol 8 in the cytosol. 1,4-dihydroxy-2-naphthoate octaprenyltransferase (EC 2.5.1.74), no gene assigned.

TCA cycle VII (acetate-producers)
- L-Malate + Ubiquinone-8 → Oxaloacetate + Ubiquinol-8 in the cytosol. FAD-dependent malate dehydrogenase (EC 1.1.5.4, 1.1.99.16), encoded by GBCGDNIH1_RS05360.

Galactose metabolism
- UDP-glucose ⇌ UDP-galactose in the cytosol. UDPglucose 4-epimerase (EC 5.1.3.2), encoded by GBCGDNIH1_RS08230 and GBCGDNIH1_RS05835.

Oxidoreduction of electron transfer metabolites
- NADH [cytosol] + 4.5 H+ [cytosol] + Ubiquinone-8 [cytosol] ⇌ NAD [cytosol] + 3.5 H+ [extracellular space] + Ubiquinol-8 [cytosol]. NADH dehydrogenase (ubiquinone-8 & 3.5 protons) (EC 1.6.5.3), encoded by GBCGDNIH1_RS06595 and GBCGDNIH1_RS12050 and GBCGDNIH1_RS06600 and GBCGDNIH1_RS06625 and GBCGDNIH1_RS06605 and GBCGDNIH1_RS06660 and GBCGDNIH1_RS06615 and GBCGDNIH1_RS06635 and GBCGDNIH1_RS06650 and GBCGDNIH1_RS06620 and GBCGDNIH1_RS06655 and GBCGDNIH1_RS06640 and GBCGDNIH1_RS06645 and GBCGDNIH1_RS06610 and GBCGDNIH1_RS03615 and GBCGDNIH1_RS06630.

rubber biosynthesis
- Isopentenyldiphosphate + Farnesyldiphosphate → PPi + H+ + trans,trans,cis-Geranylgeranyl diphosphate in the cytosol. Farnesyl diphosphate:Isopentenyl diphosphate farnesyl cistransferase (EC 2.5.1.-), encoded by GBCGDNIH1_RS04815.

Lipid A-core biosynthesis (E. coli K-12)
- 3 H+ + kdo2-lipid a + ADP-L-glycero-D-manno-heptose → ADP + heptosyl-kdo2-lipidA in the cytosol. heptosyltransferase I (LPS core synthesis) (EC 2.4.-.-), no gene assigned.
- ADP-L-glycero-D-manno-heptose + heptosyl-kdo2-lipidA ⇌ ADP + heptosyl-heptosyl-kdo2-lipidA in the cytosol. heptosyltransferase II (LPS core synthesis) (EC 2.-.-.-), encoded by GBCGDNIH1_RS01695 and GBCGDNIH1_RS10050.

Alanine and Aspartate Metabolism
- H2O + FAD + H+ + D-Alanine ⇌ NH3 + Pyruvate + FADH2 in the cytosol. D-Amino acid dehydrogenase (EC 1.4.99.1), encoded by GBCGDNIH1_RS02575.

Lipids
- NADH + H+ + (2E)-Hexadecenoyl-CoA → NAD + Palmitoyl-CoA in the cytosol. acyl-CoA dehydrogenase (hexadecanoyl-CoA), encoded by GBCGDNIH1_RS11610.
- 12 NADPH + Acetyl-CoA + 17 H+ + 6 Malonyl-CoA → 5 H2O + 12 NADP + 7 CoA + 6 CO2 + Myristic acid in the cytosol. b-ketoacyl synthetase (n-C14:0), no gene assigned.

heterolactic fermentation
- NAD + 6-Phospho-D-gluconate ⇌ NADH + CO2 + D-Ribulose5-phosphate in the cytosol. rxn11040 (EC 1.1.1.343, 1.1.1.44), encoded by GBCGDNIH1_RS04375.

ATP biosynthesis
- ADP [cytosol] + Phosphate [cytosol] + 4 H+ [extracellular space] ⇌ H2O [cytosol] + ATP [cytosol] + 3 H+ [cytosol]. F(1)-ATPase (EC 3.6.3.14, 7.1.2.2), encoded by GBCGDNIH1_RS09445 and GBCGDNIH1_RS10410 and GBCGDNIH1_RS10390 and GBCGDNIH1_RS10395 and GBCGDNIH1_RS10400 and GBCGDNIH1_RS10405.

adenosylcobalamin biosynthesis II (aerobic)
- S-Adenosyl-L-methionine + UroporphyrinogenIII ⇌ S-Adenosyl-homocysteine + H+ + Precorrin 1 in the cytosol. S-adenosyl-L-methionine:uroporphyrinogen-III C-methyltransferase (EC 2.1.1.107), encoded by GBCGDNIH1_RS03750.
- S-Adenosyl-L-methionine + Precorrin 1 ⇌ S-Adenosyl-homocysteine + Precorrin 2 in the cytosol. S-adenosyl-L-methionine:precorrin-1 C-methyltransferase (EC 2.1.1.107), encoded by GBCGDNIH1_RS03750.

Tyrosine metabolism
- H+ + L-Tyrosine → CO2 + Tyramine in the cytosol. L-tyrosine carboxy-lyase (tyramine-forming) (EC 4.1.1.25, 4.1.1.28), encoded by GBCGDNIH1_RS03670.

aerobic respiration I (cytochrome c)
- NADH + H+ + Ubiquinone-8 → NAD + Ubiquinol-8 in the cytosol. dihydronicotinamide adenine dinucleotide-coenzyme Q reductase (EC 1.6.5.2, 1.6.5.3, 1.6.5.9), encoded by GBCGDNIH1_RS08350 and GBCGDNIH1_RS10690.
- Succinate + Ubiquinone-8 ⇌ Fumarate + Ubiquinol-8 in the cytosol. fumarate reductase complex (i.e. FRD, involved in anaerobic respiration, repressed in aerobic respiration) (EC 1.3.5.1, 1.3.99.1), encoded by GBCGDNIH1_RS10505 or (GBCGDNIH1_RS10510 and GBCGDNIH1_RS10515) or GBCGDNIH1_RS10505.

enterobacterial common antigen biosynthesis
- UDP-N-acetylglucosamine + Undecaprenylphosphate ⇌ UMP + Undecaprenyl diphospho N-acetyl-glucosamine in the cytosol. UDP-N-acetyl-D-glucosamine:undecaprenyl-phosphate N-acetyl-D-glucosamine phosphotransferase (EC 2.7.8.33), encoded by GBCGDNIH1_RS00820.

L-methionine salvage from L-homocysteine
- Homocysteine + S-Methyl-L-methionine ⇌ 2 L-Methionine + H+ in the cytosol. S-methylmethionine homocysteine transmethylase (EC 2.1.1.10), encoded by GBCGDNIH1_RS10005.

pyruvate fermentation to hexanol (engineered)
- NADH + H+ + (2E)-Hexenoyl-CoA → NAD + Hexanoyl-CoA in the cytosol. trans-2-hexenoyl-CoA  reductase (NAD+) (EC 1.3.1.44), encoded by GBCGDNIH1_RS11610.

pyruvate to cytochrome bo oxidase electron transfer
- H2O + Pyruvate + Ubiquinone-8 → CO2 + Acetate + Ubiquinol-8 in the cytosol. pyruvic (cytochrome b1) dehydrogenase (EC 1.2.2.2, 1.2.5.1), encoded by GBCGDNIH1_RS11865.

Carbon fixation pathways in prokaryotes
- Fumarate + FADH2 → FAD + Succinate + H+ in the cytosol. Succinate:(acceptor) oxidoreductase (EC 1.3.99.1), encoded by GBCGDNIH1_RS10515 or GBCGDNIH1_RS10510 or GBCGDNIH1_RS10505.

Glycerolipid metabolism
- NAD + Glycerol ⇌ NADH + H+ + D-Glyceraldehyde in the cytosol. Glycerol:NAD+ oxidoreductase (EC 1.1.1.-, 1.1.1.1, 1.1.1.21), encoded by GBCGDNIH1_RS11850 and GBCGDNIH1_RS00500.
- H2O + NAD + D-Glyceraldehyde → NADH + 2 H+ + Glycerate in the cytosol. D-Glyceraldehyde:NAD+ oxidoreductase (EC 1.2.1.3), encoded by GBCGDNIH1_RS05245.

superpathway of cytosolic glycolysis (plants), pyruvate dehydrogenase and TCA cycle
- NAD + CoA + 2-Oxoglutarate ⇌ NADH + CO2 + Succinyl-CoA in the cytosol. 2-Oxoglutarate dehydrogenase complex (EC 1.2.1.M9, 1.2.4.2, 1.8.1.4), encoded by GBCGDNIH1_RS10455 or GBCGDNIH1_RS10445 or GBCGDNIH1_RS10450.

Styrene degradation
- H2O + Acrylamide → NH3 + Acrylate in the cytosol. AMID5 (EC 3.5.1.4), encoded by GBCGDNIH1_RS09300 and GBCGDNIH1_RS01705.

trehalose biosynthesis I
- UDP-glucose + D-glucose-6-phosphate ⇌ UDP + Trehalose 6-phosphate in the cytosol. UDPglucose:D-glucose-6-phosphate 1-alpha-D-glucosyltransferase (EC 2.4.1.15), encoded by GBCGDNIH1_RS03835 and GBCGDNIH1_RS08730.

Nucleotide Metabolism
- AMP + Triphosphate ⇌ ADP + PPi in the cytosol. adenylate kinase (Inorganic triphosphate), encoded by GBCGDNIH1_RS02935.

arsenic detoxification (mammals)
- Arsenite [cytosol] ⇌ Arsenite [extracellular space]. arsenite transporter via uniport, encoded by GBCGDNIH1_RS10850.

superpathway of histidine, purine, and pyrimidine biosynthesis
- S-Dihydroorotate + Ubiquinone-8 → Orotate + Ubiquinol-8 in the cytosol. (S)-dihydroorotate:quinone oxidoreductase (EC 1.3.3.1, 1.3.5.2), encoded by GBCGDNIH1_RS09520.

Transport, Outer Membrane Porin
- K+ [extracellular space] ⇌ K+ [cytosol]. Potassium uptake (EC 1.A.1.-.-), encoded by GBCGDNIH1_RS09335 and GBCGDNIH1_RS06335.

Respiration
- NADP + H+ + Reducedferredoxin ⇌ NADPH + Oxidizedferredoxin in the cytosol. Ferredoxin:NADP+ oxidoreductase (EC 1.18.1.2), encoded by GBCGDNIH1_RS05255.

pentose phosphate pathway (oxidative branch) I
- NADP + D-glucose-6-phosphate ⇌ NADPH + H+ + 6-phospho-D-glucono-1-5-lactone in the cytosol. D-glucose-6-phosphate:NADP+ 1-oxidoreductase (EC 1.1.1.363, 1.1.1.49), encoded by GBCGDNIH1_RS04370 and GBCGDNIH1_RS04095.

Valine, leucine, and isoleucine metabolism
- NAD + 2-Isopropylmalate → NADH + CO2 + 4MOP in the cytosol. 3-isopropylmalate dehydrogenase, no gene assigned.

Teichoic acid biosynthesis
- Isopentenyldiphosphate + all-trans-Hexaprenyl diphosphate → PPi + H+ + all-trans-Heptaprenyl diphosphate in the cytosol. trans-hexaprenyltranstransferase (EC 2.5.1.-, 2.5.1.30), no gene assigned.

L-leucine degradation I
- NAD + CoA + 4MOP → NADH + CO2 + Isovaleryl-CoA in the cytosol. 4-methyl-2-oxopentanoate:NAD+ oxidoreductase (CoA-mehtylpropanoylating) (EC 1.2.1.25), no gene assigned.

Threonine and Lysine Metabolism
- NADPH + NH3 + 2 H+ + tetrahydrodipicolinate → NADP + meso-2,6-Diaminopimelate in the cytosol. diaminopimelate dehydrogenase, no gene assigned.

L-isoleucine degradation I
- NAD + CoA + 3MOP → NADH + CO2 + 2-Methylbutyryl-CoA in the cytosol. (S)-3-methyl-2-oxopentanoate:NAD+ 2-oxidoreductase (CoA-methylbutanoylating) (EC 1.2.1.-, 1.2.1.25), no gene assigned.

long-chain fatty acid activation
- ATP + CoA + Myristic acid → PPi + AMP + H+ + Myristoyl-CoA in the cytosol. acyl-coenzyme A ligase (EC 6.2.1.3), no gene assigned.

Fatty acid synthesis
- 16 NADPH + 15 H+ + Acetoacetyl-ACP + 7 Malonyl-acyl-carrierprotein- → 8 H2O + 16 NADP + 7 CO2 + 7 ACP + Octadecanoyl-ACP in the cytosol. Fatty acid biosynthesis (n-C18:0), no gene assigned.

L-lysine biosynthesis I
- Pyruvate + L-Aspartate4-semialdehyde → 2 H2O + H+ + Dihydrodipicolinate in the cytosol. L-Aspartate-4-semialdehyde hydro-lyase (adding pyruvate and cyclizing) (EC 4.2.1.52), no gene assigned.